P3_B5 (Mvgnu/glyclact): Nucleotides
Organism: an organism or community that the file does not name
5 reactions and 1 gene.
The model file names no subsystems; reactions are grouped by the subsystem or pathway that their identifiers have in BiGG, VMH, KEGG or MetaCyc, so a group may be only a fragment of its pathway.

reaction | equation | compartment | EC | gene rule | PMID
ADKd: Adenylate kinase (d form) | DAMP + DATP <-> 2 DADP | cytosol | - | - | -
ADPGLC: ADPglucose diphosphatase | ADPglucose + H2O -> AMP + D-Glucose 1-phosphate + 2 H+ | cytosol | 3.6.1.13, 3.6.1.21, 3.6.1.9 | - | -
CPK1: Adenylate kinase | CMP + CTP <-> 2 CDP | cytosol | - | - | -
NDPK10: Nucleoside-diphosphate kinase (ATP dIDP) | ATP + DIDP; 2'-deoxyinosine-5'-diphosphate(3-) <-> ADP + DITP(4-) | cytosol | 2.7.4.6 | - | -
SADT: Sulfate adenylyltransferase | ATP + H+ + Sulfate -> Adenosine 5'-phosphosulfate + Diphosphate | cytosol | 2.7.7.4 | LMKPPEFF_05172 | -